Tyrosine metabolism in Homo sapiens
Subsystem of blankName (saracardoso/Metabolic_Models), a genome-scale metabolic model of Homo sapiens. It holds 53 reactions and 40 genes.

- H+ + phenylalanine -> CO2 + phenethylamine in the cytosol. MAR04681 (EC 4.1.1.28), encoded by DDC. KEGG R00699; MetaNetX MNXR102650. Closed in the default model.
- H2O + O2 + phenethylamine -> H+ + H2O2 + NH3 + phenylacetaldehyde in the cytosol. MAR04682 (EC 1.4.3.4, 1.4.3.21), encoded by AOC1 or MAOB or AOC3 or AOC2 or MAOA. KEGG R02613; MetaNetX MNXR102461. Closed in the default model.
- H2O + NAD+ + phenylacetaldehyde -> 2 H+ + NADH + phenylacetate in the cytosol. MAR04683 (EC 1.2.1.5, 1.2.1.39), encoded by ALDH3B1 or ALDH3A1 or ALDH3B2 or ALDH1A3. PMID 15230339. KEGG R02536; MetaNetX MNXR95743. Closed in the default model.
- 2 H+ + NADPH + phenylacetate -> H2O + NADP+ + phenylacetaldehyde in the cytosol. MAR04686 (EC 1.2.1.5), encoded by ALDH3B1 or ALDH3A1 or ALDH3B2 or ALDH1A3. PMID 17379813, 18621017. KEGG R02537; MetaNetX MNXR95742. Closed in the default model.
- H+ + NADPH + O2 + phenethylamine -> H2O + NADP+ + tyramine in the cytosol. Formation of Tyraminium, no gene assigned. PMID 23683503. Closed in the default model.
- PAPS + tyramine -> H+ + PAP + tyramine-O-sulfate in the cytosol. MAR08535 (EC 2.8.2.1), encoded by SULT1A1 or SULT1A2 or SULT1A4 or SULT1A3. MetaNetX MNXR104984. Closed in the default model.
- H+ + NADPH + O2 + tyramine -> dopamine + H2O + NADP+ in the cytosol. Formation of Dopamine, no gene assigned. PMID 23683503. Closed in the default model.
- dopamine + PAPS -> dopamine-3-O-sulfate + H+ + PAP in the cytosol. MAR07689 (EC 2.8.2.1), encoded by SULT1A1 or SULT1A2 or SULT1A4 or SULT1A3. MetaNetX MNXR97755.
- dopamine + PAPS -> H+ + PAP + Dopamine 4-O-Sulphate in the cytosol. Dopamine 4-O-Sulfotransferase (EC 2.8.2.1), encoded by SULT1A1 or SULT1A3. PMID 23683503.
- dopamine + UDP-glucuronate -> H+ + UDP + Dopamine-4-O-Glucuronide in the cytosol. Dopamine 4-O-Glucuronidation (EC 2.4.1.17), encoded by (CHPF and CHSY1) or CSGALNACT1 or CSGALNACT2 or CHSY3. PMID 19116261. Closed in the default model.
- dopamine + UDP-glucuronate -> H+ + UDP + Dopamine-3-O-Glucuronide in the cytosol. Dopamine 3-O-Glucuronidation (EC 2.4.1.17), encoded by (CHPF and CHSY1) or CSGALNACT1 or CSGALNACT2 or CHSY3. PMID 23683503. Closed in the default model.
- 2 dopamine + O2 -> 2 dopamine-O-quinone + 2 H2O in the cytosol. Tyrosinase: Dopamine Oxidation (EC 1.14.18.1), encoded by TYR. PMID 10563835. Closed in the default model.
- cysteine + dopamine-O-quinone -> 5-S-Cysteinyldopamine in the cytosol. Dopamine-O-Quinone Cysteine Addition, no gene assigned. PMID 9952424. Closed in the default model.
- homogentisate + NADPH + O2 -> CO2 + gentisate aldehyde + H2O + NADP+ in the cytosol. MAR04702 (EC 4.1.1.-), no gene assigned. KEGG R02518; MetaNetX MNXR107561.
- gentisate aldehyde + H2O + NAD+ -> 2,5-dihydroxybenzoate + 2 H+ + NADH in the cytosol. MAR04703 (EC 1.2.1.29), encoded by AOX1. PMID 11569919, 16143537. KEGG R02655; MetaNetX MNXR105348.
- gentisate aldehyde + H2O + O2 -> 2,5-dihydroxybenzoate + H+ + H2O2 in the cytosol. MAR04704 (EC 1.2.3.1), encoded by AOX1. PMID 11569919, 16143537. KEGG R02657; MetaNetX MNXR105349. Closed in the default model.
- H+ + NADPH + O2 -> H2O2 + NADP+ in the cytosol. MAR07701 (EC 1.11.1.-, 1.6.3.1), encoded by DUOX1 or DUOX2. Rhea 11261, 11260; KEGG R07172; MetaNetX MNXR100492. Closed in the default model.
- noradrenaline + PAPS -> H+ + norepinephrine sulfate + PAP in the cytosol. MAR08094, encoded by SULT1A3. MetaNetX MNXR102016.
- H2O + methylamine + O2 -> formaldehyde + H+ + H2O2 + NH3 in the cytosol. MAR08529 (EC 1.4.3.6, 1.4.3.21, 1.4.3.22), encoded by AOC1 or AOC3 or AOC2. KEGG R06154; MetaNetX MNXR101406. Closed in the default model.
- formaldehyde + GSH <-> hydroxymethylglutathione in the cytosol. MAR03935 (EC 4.4.1.22), encoded by HMGCL. KEGG R06982; MetaNetX MNXR105462, MNXR99239.
- formaldehyde + GSH + NAD+ -> formylglutathione + H+ + NADH in the cytosol. MAR08530 (EC 1.1.1.1), encoded by ADHFE1 or ADH6 or ADH1A or ADH7 or ADH1B or ADH5 or ADH4 or ADH1C. MetaNetX MNXR99238. Closed in the default model.
- PAPS + triiodothyronine -> 3,5,3-triiodothyronine-4-sulfate + H+ + PAP in the cytosol. MAR08534 (EC 2.8.2.1), encoded by SULT1A1 or SULT1A2 or SULT1A4 or SULT1A3. MetaNetX MNXR104937. Closed in the default model.
- O2 + tetrahydrobiopterin + tyrosine -> 4alpha-hydroxytetrahydrobiopterin + L-dopa in the cytosol. MAR08537 (EC 1.14.16.2), encoded by TH. KEGG R07212; MetaNetX MNXR104986. Closed in the default model.
- 2 L-dopa + O2 -> 2 H2O + 2 L-dopaquinone in the cytosol. MAR08542 (EC 1.14.18.1), encoded by TYR. Rhea 34288, 34287; KEGG R00045; MetaNetX MNXR104992. Closed in the default model.
- O2 + 2 tyrosine -> 2 L-dopa in the cytosol. MAR08541 (EC 1.14.18.1), encoded by TYR. KEGG R00031; MetaNetX MNXR104991. Closed in the default model.
- H2O + methylamine + O2 -> formaldehyde + H2O2 + NH4+ in the cytosol. Methylamine Oxidase (EC 1.4.3.6), encoded by AOC1 or AOC3 or AOC2. PMID 11136547, 14715500, 9131641. Rhea 59421, 59420; MetaNetX MNXR101406. Closed in the default model.
- acetyl-CoA + tyrosine -> CoA + H+ + N-Acetyl-Tyrosine in the mitochondria. Acetylation of Tyrosine (EC 2.3.1.1), no gene assigned. PMID 7705801, 2507878, 11005799. Closed in the default model.
- fumarylacetoacetate + H+ + NADH -> NAD+ + Succinyl-Acetoacetate in the cytosol. Alternative Route for Formation of Succinylacetone, from Fumarylacetoacetate, no gene assigned. PMID 270706, 8790725, 12052898, 16448836, 7246125, 8776026. Closed in the default model.
- H+ + Succinyl-Acetoacetate -> CO2 + Succinylacetone in the cytosol. Alternative Route for Formation of Succinylacetone, from Succinyl-Acetoacetate, no gene assigned. PMID 270706, 8790725, 12052898, 16448836, 7246125, 8776026.
- 4-maleylacetoacetate + H+ + NADH -> NAD+ + Succinyl-Acetoacetate in the cytosol. Alternative Route for Formation of Succinylacetone, from Maleylacetoacetate, no gene assigned. PMID 270706, 8790725, 12052898, 16448836, 7246125, 8776026.
- 3-O-methyldopa + AKG -> glutamate + Vanilpyruvic Acid in the cytosol. Formation of Vanilpyruvic Acid from Vanilalanine (EC 2.6.1.2), encoded by GPT2 or GPT. Closed in the default model.
- H+ + NADH + Vanilpyruvic Acid -> NAD+ + Vanil-Lactate in the cytosol. Formation of Vanil-Lactate, no gene assigned. Closed in the default model.
- acetyl-CoA + 3-O-methyldopa -> CoA + H+ + N-Acetylvanilalanine in the mitochondria. Acetylation of 3-Methoxy-Tyrosine, no gene assigned. Closed in the default model.
- 3,4-dihydroxyphenylacetaldehyde + H+ + NADPH -> NADP+ + 3,4-Dihydroxyphenylethanol in the cytosol. 3, 4-Dihydroxyphenylethanol:NADP+ Reductase (EC 1.1.1.2), encoded by AKR1A1. PMID 10797558.
- H2O + 5-S-glutathionyl-L-dopa -> glutamate + 5-S-Cysteinylglycine Dopa in the extracellular. Gamma-Glutamyltransferase (EC 2.3.2.2), encoded by GGT5. PMID 9195564. Closed in the default model.
- H2O + 5-S-Cysteinylglycine Dopa -> glycine + 5-S-cysteinyldopa in the extracellular. Cysteinylglycine Dipeptidase, no gene assigned. PMID 9195564. Closed in the default model.
- H2O + NAD+ + phenylacetaldehyde -> 2 H+ + NADH + phenylacetate in the mitochondria. MAR04685 (EC 1.2.1.5, 1.2.1.39), encoded by ALDH3B1 or ALDH3A1 or ALDH3B2 or ALDH1A3. PMID 15230339. KEGG R02536; MetaNetX MNXR95743. Closed in the default model.
- 2 H+ + NADPH + phenylacetate -> H2O + NADP+ + phenylacetaldehyde in the mitochondria. MAR04687 (EC 1.2.1.5), encoded by ALDH3B1 or ALDH3A1 or ALDH3B2 or ALDH1A3. PMID 17379813, 18621017. KEGG R02537; MetaNetX MNXR95742. Closed in the default model.
- 2 H+ + H2O2 + 2 iodide -> 2 H2O + iodine in the cytosol. MAR06988 (EC 1.11.1.8), encoded by TPO. KEGG R02810; MetaNetX MNXR104857.
- 3-iodo-L-tyrosine + iodine -> 3,5-diiodo-L-tyrosine + H+ + iodide in the cytosol. MAR08543 (EC 1.11.1.8), encoded by TPO. MetaNetX MNXR100792.
- iodine + tyrosine -> 3-iodo-L-tyrosine + H+ + iodide in the cytosol. MAR08544 (EC 1.11.1.8), encoded by TPO. MetaNetX MNXR100795.
- 2 2-carboxy-2,3-dihydro-5,6-dihydroxyindole + O2 -> 2 H2O + 2 L-dopachrome in the cytosol. MAR08533 (EC 1.14.18.1), encoded by TYR. MetaNetX MNXR97753. Closed in the default model.
- H+ + L-dopachrome -> CO2 + 5,6-dihydroxyindole in the cytosol. MAR09733, no gene assigned. KEGG R03674; MetaNetX MNXR108330. Closed in the default model.
- O2 + 2 5,6-dihydroxyindole -> 2 H2O + 2 indole-5,6-quinone in the cytosol. MAR09734 (EC 1.14.18.1), encoded by TYR. Rhea 33516, 33515; KEGG R04884; MetaNetX MNXR109190. Closed in the default model.
- 5,6-dihydroxyindole-2-carboxylate + O2 + indole-5,6-quinone -> H2O + eumelanin in the cytosol. MAR08540, no gene assigned. MetaNetX MNXR104987. Closed in the default model.
- H+ + L-dopachrome + NADH -> 2-carboxy-2,3-dihydro-5,6-dihydroxyindole + NAD+ in the cytosol. RE3198C, no gene assigned. PMID 11744399. MetaNetX MNXR103828. Closed in the default model.
- H+ + L-dopachrome -> CO2 + dopaminochrome in the cytosol. L-Dopachrome Decarboxylation, no gene assigned. PMID 23683503. Closed in the default model.
- 2 dopaminochrome + O2 -> 2 H2O + 2 indole-5,6-quinone in the cytosol. Tyrosinase: 5, 6-Dihydroxyindole Oxygen Oxidoreductase (EC 1.14.18.1), encoded by TYR. PMID 24548101. Closed in the default model.
- leukoaminochrome + O2 -> H2O2 + 2,3-Dihydro-1H-Indole-5,6-Dione in the cytosol. Leukoaminochrome Autoxidation, no gene assigned. PMID 22966478. Closed in the default model.
- H+ + NADPH + 2,3-Dihydro-1H-Indole-5,6-Dione -> leukoaminochrome + NADP+ in the cytosol. Dt-Diaphorase: NADP Quinone Oxireductase, encoded by NQO1. PMID 22966478. Closed in the default model.
- H+ + NADH + 2,3-Dihydro-1H-Indole-5,6-Dione -> leukoaminochrome + NAD+ in the cytosol. Dt-Diaphorase: NAD Quinone Oxireductase, encoded by NQO1. PMID 22966478. Closed in the default model.
- 2,3-Dihydro-1H-Indole-5,6-Dione -> dopaminochrome in the cytosol. 2, 3-Dihydro-1H-Indole-5, 6-Dione Tautomerization, no gene assigned. Closed in the default model.
- GSH + 2,3-Dihydro-1H-Indole-5,6-Dione -> 4-S-Glutathionyl-5,6-Dihydroxyindoline in the cytosol. 2, 3-Dihydro-1H-Indole-5, 6-Dione Glutathione Conjugation (EC 2.5.1.18), encoded by GSTM2. PMID 24548101. Closed in the default model.

Genes: HMGCL, DDC, AOC1, MAOB, AOC3, AOC2, MAOA, ALDH3B1, ALDH3A1, ALDH3B2, ALDH1A3, AOX1, TPO, SULT1A1, SULT1A2, SULT1A4, SULT1A3, DUOX1, DUOX2, ADHFE1, ADH6, ADH1A, ADH7, ADH1B, ADH5, ADH4, ADH1C, TYR, TH, GPT2, GPT, CHPF, CHSY1, CSGALNACT1, CSGALNACT2, CHSY3, AKR1A1, GGT5, NQO1, GSTM2